Vitamins and Cofactor Biosynthesis in bacterium LF 3
Subsystem of EMBL GEMs bacterium LF 3, a genome-scale metabolic model of bacterium LF 3. It holds 4 reactions and 2 genes.
The model file names no subsystems; reactions are grouped by the subsystem or pathway that their identifiers have in BiGG, VMH, KEGG or MetaCyc, so a group may be only a fragment of its pathway.

1. Hydroxymethylpyrimidine kinase (CTP) (HMPK2)
   4-Amino-5-hydroxymethyl-2-methylpyrimidine + CTP → 4-Amino-2-methyl-5-phosphomethylpyrimidine + CDP + H+  (cytosol)
   Genes: WP_081918871.1

2. Hydroxymethylpyrimidine kinase (UTP) (HMPK3)
   4-Amino-5-hydroxymethyl-2-methylpyrimidine + UTP → 4-Amino-2-methyl-5-phosphomethylpyrimidine + H+ + UDP  (cytosol)
   Genes: WP_081918871.1

3. Hydroxymethylpyrimidine kinase (GTP) (HMPK4)
   4-Amino-5-hydroxymethyl-2-methylpyrimidine + GTP → 4-Amino-2-methyl-5-phosphomethylpyrimidine + GDP + H+  (cytosol)
   Genes: WP_081918871.1

4. Phosphopantothenate-cysteine ligase (PPNCL), EC 6.3.2.5
   D-4'-Phosphopantothenate + CTP + L-Cysteine → N-((R)-4-Phosphopantothenoyl)-L-cysteine + CDP + H+ + Phosphate  (cytosol)
   Genes: WP_032090028.1

Genes: WP_081918871.1, WP_032090028.1